Pathway: Sulfur cycle - Plautia stali symbiont
KEGG pathway psts01320
Organism: Plautia stali symbiont (Prokaryotes > Bacteria > Enterobacteria > unclassified Enterobacteriaceae)
Genes are placed on KEGG's reference pathway by orthology. The organism may not use every step.
Only part of this genome's gene assignments is listed here.
Class: Pathway map

Sulfur is one of the six most common chemical elements CHNOPS that constitute living organisms. This map shows a biogeochemical cycle of sulfur compounds and how different microorganisms are responsible for chemical transformations under different environments including atmospheric, hydrospheric and lithospheric environments. Details of chemical reactions and responsible enzymes are shown in map00920 for Sulfur metabolism. Here chemical transformations are represented by KEGG modules, including sulfur reduction from elemental sulfur to hydrogen sulfide by sulfur-reducing bacteria and archaea, sulfide oxidation from hydrogen sulfide to elemental sulfur by sulfur-oxidizing phototrophs, sulfur oxidataion from thiosulfate to sulfate by sulfur-oxidizing chemotrophs, dissimilatory sulfate reduction by sulfate-reducing bacteria and archaea, and assimilatory sulfate reduction by both prokaryotes and eukaryotes excluding animals.

Assimilatory sulfate reduction, sulfate => H2S (module M00176, complete in this genome):
(1) Sulfate => Adenylyl sulfate. ATP + Sulfate <=> Diphosphate + Adenylyl sulfate (R00529, EC 2.7.7.4). Catalysed by sulfate adenylyltransferase subunit 1: E05_45060; sulfate adenylyltransferase subunit 2: E05_45050.
(2) Adenylyl sulfate => 3'-Phosphoadenylyl sulfate. ATP + Adenylyl sulfate <=> ADP + 3'-Phosphoadenylyl sulfate (R00509, EC 2.7.1.25). Catalysed by adenylylsulfate kinase: E05_45070.
(3) 3'-Phosphoadenylyl sulfate => Sulfite. Thioredoxin + 3'-Phosphoadenylyl sulfate <=> Thioredoxin disulfide + Sulfite + Adenosine 3',5'-bisphosphate (R02021, EC 1.8.4.8). Catalysed by phosphoadenosine phosphosulfate reductase: E05_45010.
(4) Sulfite => Hydrogen sulfide. Hydrogen sulfide + 3 NADP+ + 3 H2O <=> Sulfite + 3 NADPH + 3 H+ (R00858, EC 1.8.1.2). Catalysed by sulfite reductase (NADPH) hemoprotein beta-component: E05_45000.

Further reactions:
Hydrogen sulfide => L-Cysteine. O-Acetyl-L-serine + Hydrogen sulfide <=> L-Cysteine + Acetate (R00897, EC 2.5.1.47). Catalysed by cysteine synthase: E05_25480.

Modules complete in this genome:
Cysteine biosynthesis, serine => cysteine (M00021)
Assimilatory sulfate reduction, sulfate => H2S (M00176)
